Glyoxylate and dicarboxylate metabolism - Francisella tularensis subsp. holarctica FTNF002-00
KEGG pathway fta00630
Organism: Francisella tularensis subsp. holarctica FTNF002-00 (Prokaryotes > Bacteria > other Gammaproteobacteria > Francisella)
Projected from a reference pathway through KEGG orthologs, so not all of it need apply to this organism.
Class: Metabolism > Carbohydrate metabolism

## Glyoxylate cycle (module M00012, partly present)
Step 1: Acetyl-CoA + Oxaloacetate <=> Citrate. Citrate + CoA <=> Acetyl-CoA + H2O + Oxaloacetate (R00351, EC 2.3.3.1). Catalysed by citrate synthase: gltA (FTA_1895).
Step 2: Citrate <=> cis-Aconitate. Citrate <=> cis-Aconitate + H2O (R01325, EC 4.2.1.3). Catalysed by aconitate hydratase: acnA (FTA_1878).
Step 3: cis-Aconitate <=> Isocitrate. Isocitrate <=> cis-Aconitate + H2O (R01900, EC 4.2.1.3). Catalysed by aconitate hydratase: acnA.
Step 4: Isocitrate => Glyoxylate. Reaction R00479. No gene is listed for this step.
Step 5: Acetyl-CoA + Glyoxylate => (S)-Malate. Reaction R00472 or R00473 then R10612. No gene is listed for this step.
Step 6: (S)-Malate <=> Oxaloacetate. (S)-Malate + NAD+ <=> Oxaloacetate + NADH + H+ (R00342, EC 1.1.1.37). Catalysed by malate dehydrogenase: mdh (FTA_1040).

## Further reactions
  2-Phosphoglycolate => Glycolate. 2-Phosphoglycolate + H2O <=> Glycolate + Orthophosphate (R01334, EC 3.1.3.18). Catalysed by phosphoglycolate phosphatase: FTA_1654.
  Glycine => L-Serine. 5,10-Methylenetetrahydrofolate + Glycine + H2O <=> Tetrahydrofolate + L-Serine (R00945, EC 2.1.2.1). Catalysed by glycine hydroxymethyltransferase: glyA (FTA_0743).
  Glycine => Ammonia. Glycine + Tetrahydrofolate + NAD+ <=> 5,10-Methylenetetrahydrofolate + Ammonia + CO2 + NADH + H+ (R01221, EC 1.4.1.27). Catalysed by glycine cleavage system P protein (glycine dehydrogenase) subunit 1: gcvP1 (FTA_0505); glycine cleavage system P protein (glycine dehydrogenase) subunit 2: gcvP2 (FTA_0506); dihydrolipoyl dehydrogenase: lpdA (FTA_0330); glycine cleavage system T protein (aminomethyltransferase): gcvT (FTA_0503); glycine cleavage system H protein: gcvH2 (FTA_1497), gcvH1 (FTA_0504).
  L-Glutamate => L-Glutamine. ATP + L-Glutamate + Ammonia <=> ADP + Orthophosphate + L-Glutamine (R00253, EC 6.3.1.2). Catalysed by glutamine synthetase: glnA (FTA_2006).
  Acetate => Acetyl-CoA. ATP + Acetate + CoA <=> AMP + Diphosphate + Acetyl-CoA (R00235, EC 6.2.1.1). Catalysed by acetyl-CoA synthetase: FTA_1434.

## Modules complete in this genome
  Glycine cleavage system (M00621)
